MAGs_co_9042 (ParkinsonLab/ChickenGIT_modeling): propanoyl-CoA degradation II
Organism: an organism or community that the file does not name
3 reactions and 1 gene.

1. 3-Oxopropanoate:NAD+ oxidoreductase (decarboxylating, CoA-acetylating) (rxn00501_c0), EC 1.2.1.18
   NAD + CoA + 3-Oxopropanoate → NADH + Acetyl-CoA + CO2  (cytosol)
   Genes: MAGs_co_9042_fna4_60698_59274

2. 3-Oxopropanoate:NADP+ oxidoreductase (decarboxylating, CoA-acetylating) (rxn00502_c0), EC 1.2.1.18
   CoA + NADP + 3-Oxopropanoate → Acetyl-CoA + NADPH + CO2  (cytosol)
   Genes: MAGs_co_9042_fna4_60698_59274

3. 3-oxopropanoate:NADP+ oxidoreductase (CoA-malonylating) (rxn00532_c0), EC 1.2.1.18
   CoA + NADP + 3-Oxopropanoate ⇌ H+ + NADPH + Malonyl-CoA  (cytosol)
   Genes: MAGs_co_9042_fna4_60698_59274